AGORA 1.03 Candidatus Nitrososphaera gargensis Ga9.2: Biotin metabolism
Organism: Candidatus Nitrososphaera gargensis Ga9.2
6 reactions and 6 genes.

1. 8-amino-7-oxononanoate synthase, EC 2.3.1.47
   L-alanine + H+ + Pimeloyl-CoA <-> 8-Amino-7-oxononanoate + CO2 + CoA  (cytosol)
   Genes: g.238840.CDS.1843

2. adenosylmethionine-8-amino-7-oxononanoate transaminase, EC 2.6.1.62
   8-Amino-7-oxononanoate + S-Adenosyl-L-methionine <-> S-Adenosyl-4-methylthio-2-oxobutanoate + 7,8-Diaminononanoate  (cytosol)
   Genes: g.238840.CDS.1412

3. dethiobiotin synthase, EC 6.3.3.3
   ATP + CO2 + 7,8-Diaminononanoate -> ADP + Dethiobiotin + 3 H+ + phosphate  (cytosol)
   Genes: g.238840.CDS.1300

4. Biotin synthase, EC 2.8.1.6
   S-Adenosyl-L-methionine + Dethiobiotin + Sulfur -> Biotin + 5-Deoxyadenosine + H+ + L-methionine  (cytosol)
   Genes: g.238840.CDS.1737

5. biotin-[acetyl-CoA-carboxylase] ligase, irreversible
   Biotinyl-5-AMP + Diphosphate -> ATP + Biotin + H+  (cytosol)
   Genes: g.238840.CDS.1598

6. biotin-carboxyl-carrier-protein:carbon-dioxide ligase (ADP-forming)
   Holocarboxylase (biotin covalent bound to Lys residue of apoC) + ATP + Bicarbonate -> ADP + Carboxybiotin-carboxyl-carrier protein + H+ + phosphate  (cytosol)
   Genes: g.238840.CDS.1598 and g.238840.CDS.96 and g.238840.CDS.1598 and unknown gene

Genes: g.238840.CDS.1412, g.238840.CDS.1843, g.238840.CDS.1598, g.238840.CDS.96, g.238840.CDS.1737, g.238840.CDS.1300